Transport in Komagataella phaffii GS115 (part 26 of 31)
Subsystem of pcSecPichia (edkerk/pcSecYeastSpecies), a genome-scale metabolic model of Komagataella phaffii GS115. It holds 6203 reactions and 186 genes.
The model file names no subsystems; reactions are grouped by the subsystem or pathway that their identifiers have in BiGG, VMH, KEGG or MetaCyc, so a group may be only a fragment of its pathway.

- PAS_chr4_0906_subunit [nucleus] => PAS_chr4_0906_subunit [cytoplasm]. export PAS_chr4_0906 subunit from n, no gene assigned.
- 3 H2O [cytoplasm] + 3 ATP [cytoplasm] + PAS_chr4_0953_translocate_3 [cytoplasm] => 3 H+ [cytoplasm] + 3 Phosphate [cytoplasm] + 3 ADP [cytoplasm] + PAS_chr4_0953 [endoplasmic reticulum]. PAS_chr4_0953_Post_translation_PSTA_sec_BIP_NEFS_complex, no gene assigned.
- H2O [cytoplasm] + PAS_chr4_0953_translocate_3 [cytoplasm] => PAS_chr4_0953 [endoplasmic reticulum] + PAS_chr4_0953_sp [endoplasmic reticulum]. PAS_chr4_0953_Signal peptidase, no gene assigned.
- PAS_chr4_0953_sp [endoplasmic reticulum] => PAS_chr4_0953_sp [cytoplasm]. PAS_chr4_0953_export sp to cytosol, no gene assigned.
- 8 Ubiquitin_for_Transfer [cytoplasm] + PAS_chr4_0953_GPI_G6_misf_G5 [endoplasmic reticulum] => 8 Ubiquitin [cytoplasm] + PAS_chr4_0953_GPI_G6_misf_G6 [cytoplasm]. PAS chr4 0953 GPI G6 ERADM sec Sbh1p Sss1p Ssh1p Cdc48p Ubx2p Ufd1p Npl4p complex, no gene assigned.
- PAS_chr4_0953_GPI_G6_GPI_G1_COP [endoplasmic reticulum] => PAS_chr4_0953_GPI_G6_GPI_G2_COP [cytoplasm]. PAS_chr4_0953_GPI_G6_COPII_GPI_ERGLB_Sec13p_Sec31p_Sec16p_Sed4p_Sec5p_Sec17p COPII formation, no gene assigned.
- H2O [cytoplasm] + GTP [cytoplasm] + PAS_chr4_0953_GPI_G6_GPI_G2_COP [cytoplasm] => H+ [cytoplasm] + Phosphate [cytoplasm] + GDP [cytoplasm] + PAS_chr4_0953_GPI_G6 [Golgi]. PAS_chr4_0953_GPI_G6_COPII_GPI_ERGLB_Ypt1p_Uso1p_Bet3p_Bet5p_Trs20p_Trs23p_Trs31p_Trs33p_complex COPII fusion, no gene assigned.
- 2 H2O [cytoplasm] + 2 GTP [cytoplasm] + PAS_chr4_0953_GPI_G6_mature [Golgi] => 2 H+ [cytoplasm] + 2 Phosphate [cytoplasm] + 2 GDP [cytoplasm] + PAS_chr4_0953_GPI_G6_mature_COPI_G1 [cytoplasm]. PAS chr4 0953 GPI G6 mature GLER COPI formation Arf1p Gea2p Rer1p Erd2p Cop1p Sec26p Sec27p Sec21p Ret2p Sec28p Ret3p, no gene assigned.
- PAS_chr4_0953_GPI_G6_mature_COPI_G1 [cytoplasm] => PAS_chr4_0953_mature [endoplasmic reticulum]. PAS chr4 0953 GPI G6 mature GLER COPI uncoating and fission Rer1p Ret2p Cop1p Sec27p Sec21p Bet1p, no gene assigned.
- PAS_chr4_0953_mature [endoplasmic reticulum] => PAS_chr4_0953_folding [endoplasmic reticulum membrane]. PAS_chr4_0953_GPI_G6_mature_GLER3_final demand, no gene assigned.
- PAS_chr4_0953_folding [endoplasmic reticulum membrane] => C22STDSx_no_1_fwd_complex [cytoplasm]. C22STDSx_no_1_fwd_complex_formation, no gene assigned.
- PAS_chr4_0953_folding [endoplasmic reticulum membrane] => LNS14DMx_no_2_fwd_complex [cytoplasm]. LNS14DMx_no_2_fwd_complex_formation, no gene assigned.
- PAS_chr4_0953_folding [endoplasmic reticulum membrane] => SQLErx_no_2_fwd_complex [cytoplasm]. SQLErx_no_2_fwd_complex_formation, no gene assigned.
- PAS_chr4_0960_peptide [cytoplasm] => PAS_chr4_0960_peptide [mitochondrion]. Importing PAS_chr4_0960 into m, no gene assigned.
- PAS_chr4_0960_subunit [mitochondrion] => PAS_chr4_0960_subunit [cytoplasm]. export PAS_chr4_0960 subunit from m, no gene assigned.
- 14 H2O [cytoplasm] + 14 ATP [cytoplasm] + PAS_chr4_0994_translocate_3 [cytoplasm] => 14 H+ [cytoplasm] + 14 Phosphate [cytoplasm] + 14 ADP [cytoplasm] + PAS_chr4_0994 [endoplasmic reticulum]. PAS_chr4_0994_Post_translation_PSTA_sec_BIP_NEFS_complex, no gene assigned.
- H2O [cytoplasm] + PAS_chr4_0994_translocate_3 [cytoplasm] => PAS_chr4_0994 [endoplasmic reticulum] + PAS_chr4_0994_sp [endoplasmic reticulum]. PAS_chr4_0994_Signal peptidase, no gene assigned.
- PAS_chr4_0994_sp [endoplasmic reticulum] => PAS_chr4_0994_sp [cytoplasm]. PAS_chr4_0994_export sp to cytosol, no gene assigned.
- 8 Ubiquitin_for_Transfer [cytoplasm] + PAS_chr4_0994_M9_misf_G5 [endoplasmic reticulum] => 8 Ubiquitin [cytoplasm] + PAS_chr4_0994_M9_misf_G6 [cytoplasm]. PAS_chr4_0994_M9_Survaliancecplx formation of misfoled protein_Yos9p_Hrd1p_Hrd3p, no gene assigned.
- PAS_chr4_0994_M9_misf_G6 [cytoplasm] => 4 N-Acetyl-D-glucosamine 1-phosphate [cytoplasm] + 14 D-Mannose [endoplasmic reticulum] + PAS_chr4_0994_misfolding [cytoplasm]. PAS chr4 0994 M9 ERAD sec Dsk2p Rad23p Png1p Uba1p complex, no gene assigned.
- PAS_chr4_0994_M8_COP_coated [endoplasmic reticulum] => PAS_chr4_0994_M8_COP_coated [cytoplasm]. PAS_chr4_0994_M8_COPII_common_ERGLA_Sec12p_Sar1p_Sec23p_Sec24p_Erv29p COPII formation, no gene assigned.
- H2O [cytoplasm] + GTP [cytoplasm] + PAS_chr4_0994_M8_COP_coated [cytoplasm] => H+ [cytoplasm] + Phosphate [cytoplasm] + GDP [cytoplasm] + PAS_chr4_0994_M8 [Golgi]. PAS_chr4_0994_M8_COPII_common_ERGLA_Ypt1p_Uso1p_Bet3p_Bet5p_Trs20p_Trs23p_Trs31p_Trs33p COPII fusion, no gene assigned.
- PAS_chr4_0994_M8_GNG_G4_mature [Golgi] => PAS_chr4_0994_folding [cytoplasm]. PAS chr4 0994 M8 GNG G4 mature transportFromGolgiToOthercompartment, no gene assigned.
- PAS_chr4_0650_folding [cytoplasm] + PAS_chr3_0509_folding [cytoplasm] + PAS_chr4_0322_folding [cytoplasm] + PAS_chr3_0534_folding [cytoplasm] + PAS_chr1-4_0134_folding [cytoplasm] + PAS_chr1-4_0210_folding [cytoplasm] => sec_SRPC_complex [endoplasmic reticulum membrane]. sec_SRPC_complex_formation, no gene assigned.
- PAS_chr4_0552_folding [cytoplasm] + PAS_chr2-2_0066_folding [cytoplasm] + PAS_chr1-4_0091_folding [mitochondrion] => sec_Ssa1_Ydj1_Snl1_complex [endoplasmic reticulum membrane]. sec_Ssa1_Ydj1_Snl1_complex_formation, no gene assigned.
- PAS_chr2-1_0892_folding [cytoplasm] + PAS_chr2-2_0445_folding [nucleus] + PAS_chr1-3_0053_folding [cytoplasm] + PAS_chr3_0856_folding [cytoplasm] => sec_Dsk2p_Rad23p_Png1p_Uba1p_complex [cytoplasm]. sec_Dsk2p_Rad23p_Png1p_Uba1p_complex_formation, no gene assigned.
- PAS_chr2-1_0892_folding [cytoplasm] + PAS_chr2-2_0445_folding [nucleus] + PAS_chr3_0856_folding [cytoplasm] => sec_Dsk2p_Rad23p_Uba1p_complex [cytoplasm]. sec_Dsk2p_Rad23p_Uba1p_complex_formation, no gene assigned.
- AT250_GQ_6800866_peptide [cytoplasm] => AT250_GQ_6800866_peptide [endoplasmic reticulum]. Importing AT250_GQ_6800866 into er, no gene assigned.
- AT250_GQ_6800866_subunit [endoplasmic reticulum] => AT250_GQ_6800866_subunit [cytoplasm]. export AT250_GQ_6800866 subunit from er, no gene assigned.
- AT250_GQ_6801396_peptide [cytoplasm] => AT250_GQ_6801396_peptide [nucleus]. Importing AT250_GQ_6801396 into n, no gene assigned.
- AT250_GQ_6801396_subunit [nucleus] => AT250_GQ_6801396_subunit [cytoplasm]. export AT250_GQ_6801396 subunit from n, no gene assigned.
- AT250_GQ_6804378_peptide [cytoplasm] => AT250_GQ_6804378_peptide [endoplasmic reticulum membrane]. Importing AT250_GQ_6804378 into erm, no gene assigned.
- AT250_GQ_6804378_subunit [endoplasmic reticulum membrane] => AT250_GQ_6804378_subunit [cytoplasm]. export AT250_GQ_6804378 subunit from erm, no gene assigned.
- H2O [cytoplasm] + AT250_GQ_6805290_translocate_3 [cytoplasm] => AT250_GQ_6805290 [endoplasmic reticulum] + AT250_GQ_6805290_sp [endoplasmic reticulum]. AT250_GQ_6805290 Signal peptidase, no gene assigned.
- AT250_GQ_6805290_sp [endoplasmic reticulum] => AT250_GQ_6805290_sp [cytoplasm]. AT250_GQ_6805290_export sp to cytosol, no gene assigned.
- 8 Ubiquitin_for_Transfer [cytoplasm] + AT250_GQ_6805290_M9_misf_G5 [endoplasmic reticulum] => 8 Ubiquitin [cytoplasm] + AT250_GQ_6805290_M9_misf_G6 [cytoplasm]. AT250 GQ 6805290 M9 ERADM sec Sbh1p Sss1p Ssh1p Cdc48p Ubx2p Ufd1p Npl4p complex, no gene assigned.
- AT250_GQ_6805290_M9_misf_G6 [cytoplasm] => 16 N-Acetyl-D-glucosamine 1-phosphate [cytoplasm] + 56 D-Mannose [endoplasmic reticulum] + AT250_GQ_6805290_misfolding [cytoplasm]. AT250 GQ 6805290 M9 ERAD sec Dsk2p Rad23p Png1p Uba1p complex, no gene assigned.
- AT250_GQ_6805290_M8_COP_coated [endoplasmic reticulum] => AT250_GQ_6805290_M8_COP_coated [cytoplasm]. AT250_GQ_6805290_M8_COPII_common_ERGLA_Sec12p_Sar1p_Sec23p_Sec24p_Erv29p COPII formation, no gene assigned.
- H2O [cytoplasm] + GTP [cytoplasm] + AT250_GQ_6805290_M8_COP_coated [cytoplasm] => H+ [cytoplasm] + Phosphate [cytoplasm] + GDP [cytoplasm] + AT250_GQ_6805290_M8 [Golgi]. AT250_GQ_6805290_M8_COPII_common_ERGLA_Ypt1p_Uso1p_bug1p_Bet3p_Bet5p_Trs20p_Trs23p_Trs31p_Trs33p COPII fusion, no gene assigned.
- 2 H2O [cytoplasm] + 2 GTP [cytoplasm] + AT250_GQ_6805290_M8_GNG_G4_mature [Golgi] => 2 H+ [cytoplasm] + 2 Phosphate [cytoplasm] + 2 GDP [cytoplasm] + AT250_GQ_6805290_M8_GNG_G4_mature_COPI_G1 [cytoplasm]. AT250 GQ 6805290 M8 GNG G4 mature GLER COPI formation Arf1p Gea2p Rer1p Erd2p Cop1p Sec26p Sec27p Sec21p Ret2p Sec28p Ret3p, no gene assigned.
- AT250_GQ_6805290_M8_GNG_G4_mature_COPI_G1 [cytoplasm] => AT250_GQ_6805290_mature [endoplasmic reticulum]. AT250 GQ 6805290 M8 GNG G4 mature GLER COPI uncoating and fission Rer1p Ret2p Cop1p Sec27p Sec21p Bet1p, no gene assigned.
- AT250_GQ_6805290_mature [endoplasmic reticulum] => AT250_GQ_6805290_folding [endoplasmic reticulum membrane]. AT250_GQ_6805290_M8_GNG_G4_mature_GLER3_final demand, no gene assigned.
- 23 H2O [cytoplasm] + 23 ATP [cytoplasm] + PAS_FragB_0027_translocate_3 [cytoplasm] => 23 H+ [cytoplasm] + 23 Phosphate [cytoplasm] + 23 ADP [cytoplasm] + PAS_FragB_0027 [endoplasmic reticulum]. PAS_FragB_0027_Post_translation_PSTA_sec_BIP_NEFS_complex, no gene assigned.
- H2O [cytoplasm] + PAS_FragB_0027_translocate_3 [cytoplasm] => PAS_FragB_0027 [endoplasmic reticulum] + PAS_FragB_0027_sp [endoplasmic reticulum]. PAS_FragB_0027_Signal peptidase, no gene assigned.
- PAS_FragB_0027_sp [endoplasmic reticulum] => PAS_FragB_0027_sp [cytoplasm]. PAS_FragB_0027_export sp to cytosol, no gene assigned.
- 8 Ubiquitin_for_Transfer [cytoplasm] + PAS_FragB_0027_M9_misf_G5 [endoplasmic reticulum] => 8 Ubiquitin [cytoplasm] + PAS_FragB_0027_M9_misf_G6 [cytoplasm]. PAS_FragB_0027_M9_Survaliancecplx formation of misfoled protein_Yos9p_Hrd1p_Hrd3p, no gene assigned.
- PAS_FragB_0027_M9_misf_G6 [cytoplasm] => 2 N-Acetyl-D-glucosamine 1-phosphate [cytoplasm] + 7 D-Mannose [endoplasmic reticulum] + PAS_FragB_0027_misfolding [cytoplasm]. PAS FragB 0027 M9 ERAD sec Dsk2p Rad23p Png1p Uba1p complex, no gene assigned.
- PAS_FragB_0027_M8_COP_coated [endoplasmic reticulum] => PAS_FragB_0027_M8_COP_coated [cytoplasm]. PAS_FragB_0027_M8_COPII_common_ERGLA_Sec12p_Sar1p_Sec23p_Sec24p_Erv29p COPII formation, no gene assigned.
- H2O [cytoplasm] + GTP [cytoplasm] + PAS_FragB_0027_M8_COP_coated [cytoplasm] => H+ [cytoplasm] + Phosphate [cytoplasm] + GDP [cytoplasm] + PAS_FragB_0027_M8 [Golgi]. PAS_FragB_0027_M8_COPII_common_ERGLA_Ypt1p_Uso1p_Bet3p_Bet5p_Trs20p_Trs23p_Trs31p_Trs33p COPII fusion, no gene assigned.
- 15 H2O [cytoplasm] + 15 ATP [cytoplasm] + PAS_FragB_0071_translocate_3 [cytoplasm] => 15 H+ [cytoplasm] + 15 Phosphate [cytoplasm] + 15 ADP [cytoplasm] + PAS_FragB_0071 [endoplasmic reticulum]. PAS_FragB_0071_Post_translation_PSTA_sec_BIP_NEFS_complex, no gene assigned.
- H2O [cytoplasm] + PAS_FragB_0071_translocate_3 [cytoplasm] => PAS_FragB_0071 [endoplasmic reticulum] + PAS_FragB_0071_sp [endoplasmic reticulum]. PAS_FragB_0071_Signal peptidase, no gene assigned.
- PAS_FragB_0071_sp [endoplasmic reticulum] => PAS_FragB_0071_sp [cytoplasm]. PAS_FragB_0071_export sp to cytosol, no gene assigned.
- 8 Ubiquitin_for_Transfer [cytoplasm] + PAS_FragB_0071_misf_G5 [endoplasmic reticulum] => 8 Ubiquitin [cytoplasm] + PAS_FragB_0071_misf_G6 [cytoplasm]. PAS_FragB_0071_ERADM_sec_Sbh1p_Sss1p_Ssh1p_Cdc48p_Ubx2p_Ufd1p_Npl4p_complex, no gene assigned.
- PAS_FragB_0071_COP_coated [endoplasmic reticulum] => PAS_FragB_0071_COP_coated [cytoplasm]. PAS_FragB_0071_COPII_common_ERGLA_Sec12p_Sar1p_Sec23p_Sec24p_Erv29p COPII formation, no gene assigned.
- H2O [cytoplasm] + GTP [cytoplasm] + PAS_FragB_0071_COP_coated [cytoplasm] => H+ [cytoplasm] + Phosphate [cytoplasm] + GDP [cytoplasm] + PAS_FragB_0071 [Golgi]. PAS_FragB_0071_COPII_common_ERGLA_Ypt1p_Uso1p_bug1p_Bet3p_Bet5p_Trs20p_Trs23p_Trs31p_Trs33p COPII fusion, no gene assigned.
- 2 H2O [cytoplasm] + 2 GTP [cytoplasm] + PAS_FragB_0071_mature [Golgi] => 2 H+ [cytoplasm] + 2 Phosphate [cytoplasm] + 2 GDP [cytoplasm] + PAS_FragB_0071_mature_COPI_G1 [cytoplasm]. PAS FragB 0071 mature GLER COPI formation Arf1p Gea2p Rer1p Erd2p Cop1p Sec26p Sec27p Sec21p Ret2p Sec28p Ret3p, no gene assigned.
- PAS_FragB_0071_mature_COPI_G1 [cytoplasm] => PAS_FragB_0071_mature [endoplasmic reticulum]. PAS FragB 0071 mature GLER COPI uncoating and fission Rer1p Ret2p Cop1p Sec27p Sec21p Bet1p, no gene assigned.
- PAS_FragB_0071_mature [endoplasmic reticulum] => PAS_FragB_0071_folding [endoplasmic reticulum membrane]. PAS_FragB_0071_mature_GLER3_final demand, no gene assigned.
- PAS_FragB_0071_folding [endoplasmic reticulum membrane] + PAS_chr4_0261_folding [endoplasmic reticulum] + PAS_chr2-1_0417_folding [endoplasmic reticulum membrane] + PAS_chr3_0475_folding [endoplasmic reticulum membrane] + PAS_chr2-2_0427_folding [endoplasmic reticulum membrane] => sec_GPIR_complex [endoplasmic reticulum membrane]. sec_GPIR_complex_formation, no gene assigned.
- 13 H2O [cytoplasm] + 13 ATP [cytoplasm] + PAS_chr1-1_0011_translocate_3 [cytoplasm] => 13 H+ [cytoplasm] + 13 Phosphate [cytoplasm] + 13 ADP [cytoplasm] + PAS_chr1-1_0011 [endoplasmic reticulum]. PAS_chr1-1_0011_Post_translation_PSTA_sec_BIP_NEFS_complex, no gene assigned.
- H2O [cytoplasm] + PAS_chr1-1_0011_translocate_3 [cytoplasm] => PAS_chr1-1_0011 [endoplasmic reticulum] + PAS_chr1-1_0011_sp [endoplasmic reticulum]. PAS_chr1-1_0011_Signal peptidase, no gene assigned.
- PAS_chr1-1_0011_sp [endoplasmic reticulum] => PAS_chr1-1_0011_sp [cytoplasm]. PAS_chr1-1_0011_export sp to cytosol, no gene assigned.
- 8 Ubiquitin_for_Transfer [cytoplasm] + PAS_chr1-1_0011_DSB_misf_G5 [endoplasmic reticulum] => 8 Ubiquitin [cytoplasm] + PAS_chr1-1_0011_DSB_misf_G6 [cytoplasm]. PAS_chr1-1_0011_DSB_Survaliancecplx formation of misfoled protein_Yos9p_Hrd1p_Hrd3p, no gene assigned.
- PAS_chr1-1_0011_DSB_COP_coated [endoplasmic reticulum] => PAS_chr1-1_0011_DSB_COP_coated [cytoplasm]. PAS_chr1-1_0011_DSB_COPII_common_ERGLA_Sec12p_Sar1p_Sec23p_Sec24p_Erv29p COPII formation, no gene assigned.
- H2O [cytoplasm] + GTP [cytoplasm] + PAS_chr1-1_0011_DSB_COP_coated [cytoplasm] => H+ [cytoplasm] + Phosphate [cytoplasm] + GDP [cytoplasm] + PAS_chr1-1_0011_DSB [Golgi]. PAS_chr1-1_0011_DSB_COPII_common_ERGLA_Ypt1p_Uso1p_Bet3p_Bet5p_Trs20p_Trs23p_Trs31p_Trs33p COPII fusion, no gene assigned.
- 2 H2O [cytoplasm] + 2 GTP [cytoplasm] + PAS_chr1-1_0011_DSB_mature [Golgi] => 2 H+ [cytoplasm] + 2 Phosphate [cytoplasm] + 2 GDP [cytoplasm] + PAS_chr1-1_0011_DSB_mature_COPI_G1 [cytoplasm]. PAS chr1-1 0011 DSB mature GLER COPI formation Arf1p Gea2p Rer1p Erd2p Cop1p Sec26p Sec27p Sec21p Ret2p Sec28p Ret3p, no gene assigned.
- PAS_chr1-1_0011_DSB_mature_COPI_G1 [cytoplasm] => PAS_chr1-1_0011_mature [endoplasmic reticulum]. PAS chr1-1 0011 DSB mature GLER COPI uncoating and fission Rer1p Ret2p Cop1p Sec27p Sec21p Bet1p, no gene assigned.
- PAS_chr1-1_0011_mature [endoplasmic reticulum] => PAS_chr1-1_0011_folding [endoplasmic reticulum membrane]. PAS_chr1-1_0011_DSB_mature_GLER3_final demand, no gene assigned.
- PAS_chr4_0844_folding [endoplasmic reticulum] + PAS_chr3_0338_folding [endoplasmic reticulum membrane] + PAS_chr1-1_0011_folding [endoplasmic reticulum membrane] => sec_PDI1_ERV2_Ero1p_complex [endoplasmic reticulum]. sec_PDI1_ERV2_Ero1p_complex_formation, no gene assigned.
- PAS_chr4_0844_folding [endoplasmic reticulum] + PAS_chr1-1_0011_folding [endoplasmic reticulum membrane] => sec_pdi1p_ero1p_complex [endoplasmic reticulum]. sec_pdi1p_ero1p_complex_formation, no gene assigned.
- 2 H2O [cytoplasm] + 2 ATP [cytoplasm] + PAS_chr1-1_0023_translocate_3 [cytoplasm] => 2 H+ [cytoplasm] + 2 Phosphate [cytoplasm] + 2 ADP [cytoplasm] + PAS_chr1-1_0023 [endoplasmic reticulum]. PAS_chr1-1_0023_Post_translation_PSTA_sec_BIP_NEFS_complex, no gene assigned.
- H2O [cytoplasm] + PAS_chr1-1_0023_translocate_3 [cytoplasm] => PAS_chr1-1_0023 [endoplasmic reticulum] + PAS_chr1-1_0023_sp [endoplasmic reticulum]. PAS_chr1-1_0023_Signal peptidase, no gene assigned.
- PAS_chr1-1_0023_sp [endoplasmic reticulum] => PAS_chr1-1_0023_sp [cytoplasm]. PAS_chr1-1_0023_export sp to cytosol, no gene assigned.
- 8 Ubiquitin_for_Transfer [cytoplasm] + PAS_chr1-1_0023_misf_G5 [endoplasmic reticulum] => 8 Ubiquitin [cytoplasm] + PAS_chr1-1_0023_misf_G6 [cytoplasm]. PAS_chr1-1_0023_ERADM_sec_Sbh1p_Sss1p_Ssh1p_Cdc48p_Ubx2p_Ufd1p_Npl4p_complex, no gene assigned.
- PAS_chr1-1_0023_COP_coated [endoplasmic reticulum] => PAS_chr1-1_0023_COP_coated [cytoplasm]. PAS_chr1-1_0023_COPII_common_ERGLA_Sec12p_Sar1p_Sec23p_Sec24p_Erv29p COPII formation, no gene assigned.
- H2O [cytoplasm] + GTP [cytoplasm] + PAS_chr1-1_0023_COP_coated [cytoplasm] => H+ [cytoplasm] + Phosphate [cytoplasm] + GDP [cytoplasm] + PAS_chr1-1_0023 [Golgi]. PAS_chr1-1_0023_COPII_common_ERGLA_Ypt1p_Uso1p_bug1p_Bet3p_Bet5p_Trs20p_Trs23p_Trs31p_Trs33p COPII fusion, no gene assigned.
- 2 H2O [cytoplasm] + 2 GTP [cytoplasm] + PAS_chr1-1_0023_mature [Golgi] => 2 H+ [cytoplasm] + 2 Phosphate [cytoplasm] + 2 GDP [cytoplasm] + PAS_chr1-1_0023_mature_COPI_G1 [cytoplasm]. PAS chr1-1 0023 mature GLER COPI formation Arf1p Gea2p Rer1p Erd2p Cop1p Sec26p Sec27p Sec21p Ret2p Sec28p Ret3p, no gene assigned.
- PAS_chr1-1_0023_mature_COPI_G1 [cytoplasm] => PAS_chr1-1_0023_mature [endoplasmic reticulum]. PAS chr1-1 0023 mature GLER COPI uncoating and fission Rer1p Ret2p Cop1p Sec27p Sec21p Bet1p, no gene assigned.
- PAS_chr1-1_0023_mature [endoplasmic reticulum] => PAS_chr1-1_0023_folding [endoplasmic reticulum membrane]. PAS_chr1-1_0023_mature_GLER3_final demand, no gene assigned.
- PAS_chr2-2_0210_folding [endoplasmic reticulum membrane] + PAS_chr1-3_0202_folding [endoplasmic reticulum membrane] + PAS_chr1-1_0023_folding [endoplasmic reticulum membrane] + PAS_chr2-1_0433_folding [endoplasmic reticulum membrane] + PAS_chr3_1014_folding [endoplasmic reticulum membrane] + PAS_chr4_0395_folding [endoplasmic reticulum membrane] + PAS_chr2-1_0448_folding [cytoplasm] => sec_SEC61SEC63C_complex [endoplasmic reticulum membrane]. sec_SEC61SEC63C_complex_formation, no gene assigned.
- PAS_FragD_0026_folding [cytoplasm] + PAS_chr2-2_0210_folding [endoplasmic reticulum membrane] + PAS_chr1-1_0023_folding [endoplasmic reticulum membrane] + PAS_chr1-4_0629_folding [endoplasmic reticulum membrane] + PAS_chr1-1_0084_folding [endoplasmic reticulum membrane] + PAS_chr1-1_0367_folding [cytoplasm] + AT250_GQ_6801396_folding [nucleus] => sec_Sbh1p_Sss1p_Ssh1p_Cdc48p_Ubx2p_Ufd1p_Npl4p_complex [endoplasmic reticulum membrane]. sec_Sbh1p_Sss1p_Ssh1p_Cdc48p_Ubx2p_Ufd1p_Npl4p_complex_formation, no gene assigned.
- 18 H2O [cytoplasm] + 18 ATP [cytoplasm] + PAS_chr1-1_0035_translocate_3 [cytoplasm] => 18 H+ [cytoplasm] + 18 Phosphate [cytoplasm] + 18 ADP [cytoplasm] + PAS_chr1-1_0035 [endoplasmic reticulum]. PAS_chr1-1_0035_Post_translation_PSTA_sec_BIP_NEFS_complex, no gene assigned.
- H2O [cytoplasm] + PAS_chr1-1_0035_translocate_3 [cytoplasm] => PAS_chr1-1_0035 [endoplasmic reticulum] + PAS_chr1-1_0035_sp [endoplasmic reticulum]. PAS_chr1-1_0035_Signal peptidase, no gene assigned.
- PAS_chr1-1_0035_sp [endoplasmic reticulum] => PAS_chr1-1_0035_sp [cytoplasm]. PAS_chr1-1_0035_export sp to cytosol, no gene assigned.
- 8 Ubiquitin_for_Transfer [cytoplasm] + PAS_chr1-1_0035_misf_G5 [endoplasmic reticulum] => 8 Ubiquitin [cytoplasm] + PAS_chr1-1_0035_misf_G6 [cytoplasm]. PAS_chr1-1_0035_Survaliancecplx formation of misfoled protein_Yos9p_Hrd1p_Hrd3p, no gene assigned.
- PAS_chr1-1_0035_COP_coated [endoplasmic reticulum] => PAS_chr1-1_0035_COP_coated [cytoplasm]. PAS_chr1-1_0035_COPII_common_ERGLA_Sec12p_Sar1p_Sec23p_Sec24p_Erv29p COPII formation, no gene assigned.
- H2O [cytoplasm] + GTP [cytoplasm] + PAS_chr1-1_0035_COP_coated [cytoplasm] => H+ [cytoplasm] + Phosphate [cytoplasm] + GDP [cytoplasm] + PAS_chr1-1_0035 [Golgi]. PAS_chr1-1_0035_COPII_common_ERGLA_Ypt1p_Uso1p_Bet3p_Bet5p_Trs20p_Trs23p_Trs31p_Trs33p COPII fusion, no gene assigned.
- PAS_chr1-1_0035_mature [Golgi] => PAS_chr1-1_0035_folding [cytoplasm]. PAS chr1-1 0035 mature transportFromGolgiToOthercompartment, no gene assigned.
- PAS_chr1-3_0161_folding [endoplasmic reticulum membrane] + PAS_chr1-3_0236_folding [endoplasmic reticulum membrane] + PAS_chr1-1_0294_folding [cytoplasm] + PAS_chr1-1_0181_folding [cytoplasm] + PAS_chr4_0225_folding [cytoplasm] + PAS_chr1-1_0035_folding [cytoplasm] => sec_Rer1p_Ret2p_Cop1p_Sec27p_Sec21p_Bet1p_complex [Golgi membrane]. sec_Rer1p_Ret2p_Cop1p_Sec27p_Sec21p_Bet1p_complex_formation, no gene assigned.
- 13 H2O [cytoplasm] + 13 ATP [cytoplasm] + PAS_chr1-1_0084_translocate_3 [cytoplasm] => 13 H+ [cytoplasm] + 13 Phosphate [cytoplasm] + 13 ADP [cytoplasm] + PAS_chr1-1_0084 [endoplasmic reticulum]. PAS_chr1-1_0084_Post_translation_PSTA_sec_BIP_NEFS_complex, no gene assigned.
- H2O [cytoplasm] + PAS_chr1-1_0084_translocate_3 [cytoplasm] => PAS_chr1-1_0084 [endoplasmic reticulum] + PAS_chr1-1_0084_sp [endoplasmic reticulum]. PAS_chr1-1_0084_Signal peptidase, no gene assigned.
- PAS_chr1-1_0084_sp [endoplasmic reticulum] => PAS_chr1-1_0084_sp [cytoplasm]. PAS_chr1-1_0084_export sp to cytosol, no gene assigned.
- 8 Ubiquitin_for_Transfer [cytoplasm] + PAS_chr1-1_0084_OG_M1_misf_G5 [endoplasmic reticulum] => 8 Ubiquitin [cytoplasm] + PAS_chr1-1_0084_OG_M1_misf_G6 [cytoplasm]. PAS chr1-1 0084 OG M1 ERADM sec Sbh1p Sss1p Ssh1p Cdc48p Ubx2p Ufd1p Npl4p complex, no gene assigned.
- PAS_chr1-1_0084_OG_M1_misf_G6 [cytoplasm] => 2 D-Mannose [endoplasmic reticulum] + PAS_chr1-1_0084_misfolding [cytoplasm]. PAS chr1-1 0084 OG M1 ERAD sec Dsk2p Rad23p Png1p Uba1p complex, no gene assigned.
- PAS_chr1-1_0084_OG_M1_COP_coated [endoplasmic reticulum] => PAS_chr1-1_0084_OG_M1_COP_coated [cytoplasm]. PAS_chr1-1_0084_OG_M1_COPII_common_ERGLA_Sec12p_Sar1p_Sec23p_Sec24p_Erv29p COPII formation, no gene assigned.
- H2O [cytoplasm] + GTP [cytoplasm] + PAS_chr1-1_0084_OG_M1_COP_coated [cytoplasm] => H+ [cytoplasm] + Phosphate [cytoplasm] + GDP [cytoplasm] + PAS_chr1-1_0084_OG_M1 [Golgi]. PAS_chr1-1_0084_OG_M1_COPII_common_ERGLA_Ypt1p_Uso1p_bug1p_Bet3p_Bet5p_Trs20p_Trs23p_Trs31p_Trs33p COPII fusion, no gene assigned.
- 2 H2O [cytoplasm] + 2 GTP [cytoplasm] + PAS_chr1-1_0084_OG_M1_GOG_G1_mature [Golgi] => 2 H+ [cytoplasm] + 2 Phosphate [cytoplasm] + 2 GDP [cytoplasm] + PAS_chr1-1_0084_OG_M1_GOG_G1_mature_COPI_G1 [cytoplasm]. PAS chr1-1 0084 OG M1 GOG G1 mature GLER COPI formation Arf1p Gea2p Rer1p Erd2p Cop1p Sec26p Sec27p Sec21p Ret2p Sec28p Ret3p, no gene assigned.
- PAS_chr1-1_0084_OG_M1_GOG_G1_mature_COPI_G1 [cytoplasm] => PAS_chr1-1_0084_mature [endoplasmic reticulum]. PAS chr1-1 0084 OG M1 GOG G1 mature GLER COPI uncoating and fission Rer1p Ret2p Cop1p Sec27p Sec21p Bet1p, no gene assigned.
- PAS_chr1-1_0084_mature [endoplasmic reticulum] => PAS_chr1-1_0084_folding [endoplasmic reticulum membrane]. PAS_chr1-1_0084_OG_M1_GOG_G1_mature_GLER3_final demand, no gene assigned.
- 24 H2O [cytoplasm] + 24 ATP [cytoplasm] + PAS_chr1-1_0123_translocate_3 [cytoplasm] => 24 H+ [cytoplasm] + 24 Phosphate [cytoplasm] + 24 ADP [cytoplasm] + PAS_chr1-1_0123 [endoplasmic reticulum]. PAS_chr1-1_0123_Post_translation_PSTA_sec_BIP_NEFS_complex, no gene assigned.
- H2O [cytoplasm] + PAS_chr1-1_0123_translocate_3 [cytoplasm] => PAS_chr1-1_0123 [endoplasmic reticulum] + PAS_chr1-1_0123_sp [endoplasmic reticulum]. PAS_chr1-1_0123_Signal peptidase, no gene assigned.
- PAS_chr1-1_0123_sp [endoplasmic reticulum] => PAS_chr1-1_0123_sp [cytoplasm]. PAS_chr1-1_0123_export sp to cytosol, no gene assigned.
- 8 Ubiquitin_for_Transfer [cytoplasm] + PAS_chr1-1_0123_OG_M1_M9_misf_G5 [endoplasmic reticulum] => 8 Ubiquitin [cytoplasm] + PAS_chr1-1_0123_OG_M1_M9_misf_G6 [cytoplasm]. PAS chr1-1 0123 OG M1 M9 ERADM sec Sbh1p Sss1p Ssh1p Cdc48p Ubx2p Ufd1p Npl4p complex, no gene assigned.
- PAS_chr1-1_0123_OG_M1_M9_misf_G6 [cytoplasm] => 4 N-Acetyl-D-glucosamine 1-phosphate [cytoplasm] + 15 D-Mannose [endoplasmic reticulum] + PAS_chr1-1_0123_misfolding [cytoplasm]. PAS chr1-1 0123 OG M1 M9 ERAD sec Dsk2p Rad23p Png1p Uba1p complex, no gene assigned.
- PAS_chr1-1_0123_OG_M1_M8_COP_coated [endoplasmic reticulum] => PAS_chr1-1_0123_OG_M1_M8_COP_coated [cytoplasm]. PAS_chr1-1_0123_OG_M1_M8_COPII_common_ERGLA_Sec12p_Sar1p_Sec23p_Sec24p_Erv29p COPII formation, no gene assigned.
- H2O [cytoplasm] + GTP [cytoplasm] + PAS_chr1-1_0123_OG_M1_M8_COP_coated [cytoplasm] => H+ [cytoplasm] + Phosphate [cytoplasm] + GDP [cytoplasm] + PAS_chr1-1_0123_OG_M1_M8 [Golgi]. PAS_chr1-1_0123_OG_M1_M8_COPII_common_ERGLA_Ypt1p_Uso1p_bug1p_Bet3p_Bet5p_Trs20p_Trs23p_Trs31p_Trs33p COPII fusion, no gene assigned.
- 2 H2O [cytoplasm] + 2 GTP [cytoplasm] + PAS_chr1-1_0123_OG_M1_M8_GNG_G4_GOG_G1_mature [Golgi] => 2 H+ [cytoplasm] + 2 Phosphate [cytoplasm] + 2 GDP [cytoplasm] + PAS_chr1-1_0123_OG_M1_M8_GNG_G4_GOG_G1_mature_COPI_G1 [cytoplasm]. PAS chr1-1 0123 OG M1 M8 GNG G4 GOG G1 mature GLER COPI formation Arf1p Gea2p Rer1p Erd2p Cop1p Sec26p Sec27p Sec21p Ret2p Sec28p Ret3p, no gene assigned.
- PAS_chr1-1_0123_OG_M1_M8_GNG_G4_GOG_G1_mature_COPI_G1 [cytoplasm] => PAS_chr1-1_0123_mature [endoplasmic reticulum]. PAS chr1-1 0123 OG M1 M8 GNG G4 GOG G1 mature GLER COPI uncoating and fission Rer1p Ret2p Cop1p Sec27p Sec21p Bet1p, no gene assigned.
- PAS_chr1-1_0123_mature [endoplasmic reticulum] => PAS_chr1-1_0123_folding [endoplasmic reticulum membrane]. PAS_chr1-1_0123_OG_M1_M8_GNG_G4_GOG_G1_mature_GLER3_final demand, no gene assigned.
- H2O [cytoplasm] + PAS_chr1-1_0237_translocate_3 [cytoplasm] => PAS_chr1-1_0237 [endoplasmic reticulum] + PAS_chr1-1_0237_sp [endoplasmic reticulum]. PAS_chr1-1_0237 Signal peptidase, no gene assigned.
- PAS_chr1-1_0237_sp [endoplasmic reticulum] => PAS_chr1-1_0237_sp [cytoplasm]. PAS_chr1-1_0237_export sp to cytosol, no gene assigned.
- 8 Ubiquitin_for_Transfer [cytoplasm] + PAS_chr1-1_0237_misf_G5 [endoplasmic reticulum] => 8 Ubiquitin [cytoplasm] + PAS_chr1-1_0237_misf_G6 [cytoplasm]. PAS_chr1-1_0237_Survaliancecplx formation of misfoled protein_Yos9p_Hrd1p_Hrd3p, no gene assigned.
- PAS_chr1-1_0237_COP_coated [endoplasmic reticulum] => PAS_chr1-1_0237_COP_coated [cytoplasm]. PAS_chr1-1_0237_COPII_common_ERGLA_Sec12p_Sar1p_Sec23p_Sec24p_Erv29p COPII formation, no gene assigned.
- H2O [cytoplasm] + GTP [cytoplasm] + PAS_chr1-1_0237_COP_coated [cytoplasm] => H+ [cytoplasm] + Phosphate [cytoplasm] + GDP [cytoplasm] + PAS_chr1-1_0237 [Golgi]. PAS_chr1-1_0237_COPII_common_ERGLA_Ypt1p_Uso1p_Bet3p_Bet5p_Trs20p_Trs23p_Trs31p_Trs33p COPII fusion, no gene assigned.
- 2 H2O [cytoplasm] + 2 GTP [cytoplasm] + PAS_chr1-1_0237_mature [Golgi] => 2 H+ [cytoplasm] + 2 Phosphate [cytoplasm] + 2 GDP [cytoplasm] + PAS_chr1-1_0237_mature_COPI_G1 [cytoplasm]. PAS chr1-1 0237 mature GLER COPI formation Arf1p Gea2p Rer1p Erd2p Cop1p Sec26p Sec27p Sec21p Ret2p Sec28p Ret3p, no gene assigned.
- PAS_chr1-1_0237_mature_COPI_G1 [cytoplasm] => PAS_chr1-1_0237_mature [endoplasmic reticulum]. PAS chr1-1 0237 mature GLER COPI uncoating and fission Rer1p Ret2p Cop1p Sec27p Sec21p Bet1p, no gene assigned.
- 6 H2O [cytoplasm] + 6 ATP [cytoplasm] + PAS_chr1-1_0437_translocate_3 [cytoplasm] => 6 H+ [cytoplasm] + 6 Phosphate [cytoplasm] + 6 ADP [cytoplasm] + PAS_chr1-1_0437 [endoplasmic reticulum]. PAS_chr1-1_0437_Post_translation_PSTA_sec_BIP_NEFS_complex, no gene assigned.
- H2O [cytoplasm] + PAS_chr1-1_0437_translocate_3 [cytoplasm] => PAS_chr1-1_0437 [endoplasmic reticulum] + PAS_chr1-1_0437_sp [endoplasmic reticulum]. PAS_chr1-1_0437_Signal peptidase, no gene assigned.
- PAS_chr1-1_0437_sp [endoplasmic reticulum] => PAS_chr1-1_0437_sp [cytoplasm]. PAS_chr1-1_0437_export sp to cytosol, no gene assigned.
- 8 Ubiquitin_for_Transfer [cytoplasm] + PAS_chr1-1_0437_GPI_G6_misf_G5 [endoplasmic reticulum] => 8 Ubiquitin [cytoplasm] + PAS_chr1-1_0437_GPI_G6_misf_G6 [cytoplasm]. PAS chr1-1 0437 GPI G6 ERADM sec Sbh1p Sss1p Ssh1p Cdc48p Ubx2p Ufd1p Npl4p complex, no gene assigned.
- PAS_chr1-1_0437_GPI_G6_GPI_G1_COP [endoplasmic reticulum] => PAS_chr1-1_0437_GPI_G6_GPI_G2_COP [cytoplasm]. PAS_chr1-1_0437_GPI_G6_COPII_GPI_ERGLB_Sec13p_Sec31p_Sec16p_Sed4p_Sec5p_Sec17p COPII formation, no gene assigned.
- H2O [cytoplasm] + GTP [cytoplasm] + PAS_chr1-1_0437_GPI_G6_GPI_G2_COP [cytoplasm] => H+ [cytoplasm] + Phosphate [cytoplasm] + GDP [cytoplasm] + PAS_chr1-1_0437_GPI_G6 [Golgi]. PAS_chr1-1_0437_GPI_G6_COPII_GPI_ERGLB_Ypt1p_Uso1p_Bet3p_Bet5p_Trs20p_Trs23p_Trs31p_Trs33p_complex COPII fusion, no gene assigned.
- 2 H2O [cytoplasm] + 2 GTP [cytoplasm] + PAS_chr1-1_0437_GPI_G6_mature [Golgi] => 2 H+ [cytoplasm] + 2 Phosphate [cytoplasm] + 2 GDP [cytoplasm] + PAS_chr1-1_0437_GPI_G6_mature_COPI_G1 [cytoplasm]. PAS chr1-1 0437 GPI G6 mature GLER COPI formation Arf1p Gea2p Rer1p Erd2p Cop1p Sec26p Sec27p Sec21p Ret2p Sec28p Ret3p, no gene assigned.
- PAS_chr1-1_0437_GPI_G6_mature_COPI_G1 [cytoplasm] => PAS_chr1-1_0437_mature [endoplasmic reticulum]. PAS chr1-1 0437 GPI G6 mature GLER COPI uncoating and fission Rer1p Ret2p Cop1p Sec27p Sec21p Bet1p, no gene assigned.
- PAS_chr1-1_0437_mature [endoplasmic reticulum] => PAS_chr1-1_0437_folding [endoplasmic reticulum membrane]. PAS_chr1-1_0437_GPI_G6_mature_GLER3_final demand, no gene assigned.
- PAS_chr1-1_0437_folding [endoplasmic reticulum membrane] + PAS_chr3_0924_folding [cytoplasm] + PAS_chr3_0343_folding [endoplasmic reticulum membrane] + PAS_chr3_1018_folding [endoplasmic reticulum membrane] + PAS_chr4_0156_folding [endoplasmic reticulum membrane] + PAS_chr2-1_0546_folding [endoplasmic reticulum membrane] + PAS_chr2-2_0475_folding [endoplasmic reticulum] => sec_Ubc6p_Ubc7p_Yos9p_Hrd1p_Hrd3p_Der1p_Usa1p_complex [endoplasmic reticulum membrane]. sec_Ubc6p_Ubc7p_Yos9p_Hrd1p_Hrd3p_Der1p_Usa1p_complex_formation, no gene assigned.
- PAS_chr1-1_0437_folding [endoplasmic reticulum membrane] + PAS_chr3_0924_folding [cytoplasm] + PAS_chr3_0538_folding [nucleus] => sec_Ubc6p_Ubc7p_Doa10p_complex [endoplasmic reticulum membrane]. sec_Ubc6p_Ubc7p_Doa10p_complex_formation, no gene assigned.
- PAS_chr1-1_0437_folding [endoplasmic reticulum membrane] + PAS_chr3_0924_folding [cytoplasm] + PAS_chr3_1018_folding [endoplasmic reticulum membrane] + PAS_chr4_0156_folding [endoplasmic reticulum membrane] + PAS_chr2-1_0546_folding [endoplasmic reticulum membrane] => sec_Ubc6p_Ubc7p_Hrd1p_Hrd3p_Der1p_complex [endoplasmic reticulum membrane]. sec_Ubc6p_Ubc7p_Hrd1p_Hrd3p_Der1p_complex_formation, no gene assigned.
- 3 H2O [cytoplasm] + 3 ATP [cytoplasm] + PAS_chr1-1_0491_translocate_3 [cytoplasm] => 3 H+ [cytoplasm] + 3 Phosphate [cytoplasm] + 3 ADP [cytoplasm] + PAS_chr1-1_0491 [endoplasmic reticulum]. PAS_chr1-1_0491_Post_translation_PSTA_sec_BIP_NEFS_complex, no gene assigned.
- H2O [cytoplasm] + PAS_chr1-1_0491_translocate_3 [cytoplasm] => PAS_chr1-1_0491 [endoplasmic reticulum] + PAS_chr1-1_0491_sp [endoplasmic reticulum]. PAS_chr1-1_0491_Signal peptidase, no gene assigned.
- PAS_chr1-1_0491_sp [endoplasmic reticulum] => PAS_chr1-1_0491_sp [cytoplasm]. PAS_chr1-1_0491_export sp to cytosol, no gene assigned.
- 8 Ubiquitin_for_Transfer [cytoplasm] + PAS_chr1-1_0491_OG_M1_misf_G5 [endoplasmic reticulum] => 8 Ubiquitin [cytoplasm] + PAS_chr1-1_0491_OG_M1_misf_G6 [cytoplasm]. PAS chr1-1 0491 OG M1 ERADM sec Sbh1p Sss1p Ssh1p Cdc48p Ubx2p Ufd1p Npl4p complex, no gene assigned.
- PAS_chr1-1_0491_OG_M1_misf_G6 [cytoplasm] => D-Mannose [endoplasmic reticulum] + PAS_chr1-1_0491_misfolding [cytoplasm]. PAS chr1-1 0491 OG M1 ERAD sec Dsk2p Rad23p Png1p Uba1p complex, no gene assigned.
- PAS_chr1-1_0491_OG_M1_COP_coated [endoplasmic reticulum] => PAS_chr1-1_0491_OG_M1_COP_coated [cytoplasm]. PAS_chr1-1_0491_OG_M1_COPII_common_ERGLA_Sec12p_Sar1p_Sec23p_Sec24p_Erv29p COPII formation, no gene assigned.
- H2O [cytoplasm] + GTP [cytoplasm] + PAS_chr1-1_0491_OG_M1_COP_coated [cytoplasm] => H+ [cytoplasm] + Phosphate [cytoplasm] + GDP [cytoplasm] + PAS_chr1-1_0491_OG_M1 [Golgi]. PAS_chr1-1_0491_OG_M1_COPII_common_ERGLA_Ypt1p_Uso1p_bug1p_Bet3p_Bet5p_Trs20p_Trs23p_Trs31p_Trs33p COPII fusion, no gene assigned.
- 2 H2O [cytoplasm] + 2 GTP [cytoplasm] + PAS_chr1-1_0491_OG_M1_GOG_G1_mature [Golgi] => 2 H+ [cytoplasm] + 2 Phosphate [cytoplasm] + 2 GDP [cytoplasm] + PAS_chr1-1_0491_OG_M1_GOG_G1_mature_COPI_G1 [cytoplasm]. PAS chr1-1 0491 OG M1 GOG G1 mature GLER COPI formation Arf1p Gea2p Rer1p Erd2p Cop1p Sec26p Sec27p Sec21p Ret2p Sec28p Ret3p, no gene assigned.
- PAS_chr1-1_0491_OG_M1_GOG_G1_mature_COPI_G1 [cytoplasm] => PAS_chr1-1_0491_mature [endoplasmic reticulum]. PAS chr1-1 0491 OG M1 GOG G1 mature GLER COPI uncoating and fission Rer1p Ret2p Cop1p Sec27p Sec21p Bet1p, no gene assigned.
- PAS_chr1-1_0491_mature [endoplasmic reticulum] => PAS_chr1-1_0491_folding [endoplasmic reticulum membrane]. PAS_chr1-1_0491_OG_M1_GOG_G1_mature_GLER3_final demand, no gene assigned.
- 5 H2O [cytoplasm] + 5 ATP [cytoplasm] + PAS_chr1-3_0080_translocate_3 [cytoplasm] => 5 H+ [cytoplasm] + 5 Phosphate [cytoplasm] + 5 ADP [cytoplasm] + PAS_chr1-3_0080 [endoplasmic reticulum]. PAS_chr1-3_0080_Post_translation_PSTA_sec_BIP_NEFS_complex, no gene assigned.
- H2O [cytoplasm] + PAS_chr1-3_0080_translocate_3 [cytoplasm] => PAS_chr1-3_0080 [endoplasmic reticulum] + PAS_chr1-3_0080_sp [endoplasmic reticulum]. PAS_chr1-3_0080_Signal peptidase, no gene assigned.
- PAS_chr1-3_0080_sp [endoplasmic reticulum] => PAS_chr1-3_0080_sp [cytoplasm]. PAS_chr1-3_0080_export sp to cytosol, no gene assigned.
- 8 Ubiquitin_for_Transfer [cytoplasm] + PAS_chr1-3_0080_misf_G5 [endoplasmic reticulum] => 8 Ubiquitin [cytoplasm] + PAS_chr1-3_0080_misf_G6 [cytoplasm]. PAS_chr1-3_0080_Survaliancecplx formation of misfoled protein_Yos9p_Hrd1p_Hrd3p, no gene assigned.
- PAS_chr1-3_0080_COP_coated [endoplasmic reticulum] => PAS_chr1-3_0080_COP_coated [cytoplasm]. PAS_chr1-3_0080_COPII_common_ERGLA_Sec12p_Sar1p_Sec23p_Sec24p_Erv29p COPII formation, no gene assigned.
- H2O [cytoplasm] + GTP [cytoplasm] + PAS_chr1-3_0080_COP_coated [cytoplasm] => H+ [cytoplasm] + Phosphate [cytoplasm] + GDP [cytoplasm] + PAS_chr1-3_0080 [Golgi]. PAS_chr1-3_0080_COPII_common_ERGLA_Ypt1p_Uso1p_Bet3p_Bet5p_Trs20p_Trs23p_Trs31p_Trs33p COPII fusion, no gene assigned.
- 6 H2O [cytoplasm] + 6 ATP [cytoplasm] + PAS_chr1-3_0091_translocate_3 [cytoplasm] => 6 H+ [cytoplasm] + 6 Phosphate [cytoplasm] + 6 ADP [cytoplasm] + PAS_chr1-3_0091 [endoplasmic reticulum]. PAS_chr1-3_0091_Post_translation_PSTA_sec_BIP_NEFS_complex, no gene assigned.
- H2O [cytoplasm] + PAS_chr1-3_0091_translocate_3 [cytoplasm] => PAS_chr1-3_0091 [endoplasmic reticulum] + PAS_chr1-3_0091_sp [endoplasmic reticulum]. PAS_chr1-3_0091_Signal peptidase, no gene assigned.
- PAS_chr1-3_0091_sp [endoplasmic reticulum] => PAS_chr1-3_0091_sp [cytoplasm]. PAS_chr1-3_0091_export sp to cytosol, no gene assigned.
- 8 Ubiquitin_for_Transfer [cytoplasm] + PAS_chr1-3_0091_M9_misf_G5 [endoplasmic reticulum] => 8 Ubiquitin [cytoplasm] + PAS_chr1-3_0091_M9_misf_G6 [cytoplasm]. PAS_chr1-3_0091_M9_Survaliancecplx formation of misfoled protein_Yos9p_Hrd1p_Hrd3p, no gene assigned.
- PAS_chr1-3_0091_M9_misf_G6 [cytoplasm] => 4 N-Acetyl-D-glucosamine 1-phosphate [cytoplasm] + 14 D-Mannose [endoplasmic reticulum] + PAS_chr1-3_0091_misfolding [cytoplasm]. PAS chr1-3 0091 M9 ERAD sec Dsk2p Rad23p Png1p Uba1p complex, no gene assigned.
- PAS_chr1-3_0091_M8_COP_coated [endoplasmic reticulum] => PAS_chr1-3_0091_M8_COP_coated [cytoplasm]. PAS_chr1-3_0091_M8_COPII_common_ERGLA_Sec12p_Sar1p_Sec23p_Sec24p_Erv29p COPII formation, no gene assigned.
- H2O [cytoplasm] + GTP [cytoplasm] + PAS_chr1-3_0091_M8_COP_coated [cytoplasm] => H+ [cytoplasm] + Phosphate [cytoplasm] + GDP [cytoplasm] + PAS_chr1-3_0091_M8 [Golgi]. PAS_chr1-3_0091_M8_COPII_common_ERGLA_Ypt1p_Uso1p_Bet3p_Bet5p_Trs20p_Trs23p_Trs31p_Trs33p COPII fusion, no gene assigned.
- 2 H2O [cytoplasm] + 2 GTP [cytoplasm] + PAS_chr1-3_0091_M8_GNG_G4_mature [Golgi] => 2 H+ [cytoplasm] + 2 Phosphate [cytoplasm] + 2 GDP [cytoplasm] + PAS_chr1-3_0091_M8_GNG_G4_mature_COPI_G1 [cytoplasm]. PAS chr1-3 0091 M8 GNG G4 mature GLER COPI formation Arf1p Gea2p Rer1p Erd2p Cop1p Sec26p Sec27p Sec21p Ret2p Sec28p Ret3p, no gene assigned.
- PAS_chr1-3_0091_M8_GNG_G4_mature_COPI_G1 [cytoplasm] => PAS_chr1-3_0091_mature [endoplasmic reticulum]. PAS chr1-3 0091 M8 GNG G4 mature GLER COPI uncoating and fission Rer1p Ret2p Cop1p Sec27p Sec21p Bet1p, no gene assigned.
- PAS_chr1-3_0161_translocate_2 [cytoplasm] => PAS_chr1-3_0161 [endoplasmic reticulum]. PAS_chr1-3_0161_Post_translation_PSTB_sec_Get1_Get2_complex, no gene assigned.
- 8 Ubiquitin_for_Transfer [cytoplasm] + PAS_chr1-3_0161_GPI_G6_M9_misf_G5 [endoplasmic reticulum] => 8 Ubiquitin [cytoplasm] + PAS_chr1-3_0161_GPI_G6_M9_misf_G6 [cytoplasm]. PAS chr1-3 0161 GPI G6 M9 ERADM sec Sbh1p Sss1p Ssh1p Cdc48p Ubx2p Ufd1p Npl4p complex, no gene assigned.
- PAS_chr1-3_0161_GPI_G6_M9_misf_G6 [cytoplasm] => 2 N-Acetyl-D-glucosamine 1-phosphate [cytoplasm] + 7 D-Mannose [endoplasmic reticulum] + PAS_chr1-3_0161_misfolding [cytoplasm]. PAS chr1-3 0161 GPI G6 M9 ERAD sec Dsk2p Rad23p Png1p Uba1p complex, no gene assigned.
- PAS_chr1-3_0161_GPI_G6_M8_GPI_G1_COP [endoplasmic reticulum] => PAS_chr1-3_0161_GPI_G6_M8_GPI_G2_COP [cytoplasm]. PAS_chr1-3_0161_GPI_G6_M8_COPII_GPI_ERGLB_Sec13p_Sec31p_Sec16p_Sed4p_Sec5p_Sec17p COPII formation, no gene assigned.
- H2O [cytoplasm] + GTP [cytoplasm] + PAS_chr1-3_0161_GPI_G6_M8_GPI_G2_COP [cytoplasm] => H+ [cytoplasm] + Phosphate [cytoplasm] + GDP [cytoplasm] + PAS_chr1-3_0161_GPI_G6_M8 [Golgi]. PAS_chr1-3_0161_GPI_G6_M8_COPII_GPI_ERGLB_Ypt1p_Uso1p_Bet3p_Bet5p_Trs20p_Trs23p_Trs31p_Trs33p_complex COPII fusion, no gene assigned.
- 2 H2O [cytoplasm] + 2 GTP [cytoplasm] + PAS_chr1-3_0161_GPI_G6_M8_GNG_G4_mature [Golgi] => 2 H+ [cytoplasm] + 2 Phosphate [cytoplasm] + 2 GDP [cytoplasm] + PAS_chr1-3_0161_GPI_G6_M8_GNG_G4_mature_COPI_G1 [cytoplasm]. PAS chr1-3 0161 GPI G6 M8 GNG G4 mature GLER COPI formation Arf1p Gea2p Rer1p Erd2p Cop1p Sec26p Sec27p Sec21p Ret2p Sec28p Ret3p, no gene assigned.